One subsystem of Model Exported from COBRA Toolbox (emilpaulitz/PCM), a genome-scale metabolic model of an organism or community that the file does not name: 5 reactions and 1 gene.

1. D-glucono-1,5-lactone lactonohydrolase
   H2O, water + D-Glucono-1,5-lactone → D-Gluconic acid  (chloroplast)
   Note: Evidence and GPR from Uniprot or BRENDA

2. Phosphoglucomutase, EC 5.4.2.2
   beta-D-glucose 6-phosphate → Glucose 1-phosphate  (chloroplast)
   Genes: ATZin9_5G50290

3. Phosphoglucomutase (reversible), EC 5.4.2.2
   Glucose 1-phosphate → beta-D-glucose 6-phosphate  (chloroplast)
   Genes: ATZin9_5G50290

4. alpha-D-glucose 1,6-phosphomutase, EC 5.4.2.2
   2 H+, proton + Glucose 1-phosphate → D-Glucose 6-phosphate  (chloroplast)
   Genes: ATZin9_5G50290

5. alpha-D-glucose 1,6-phosphomutase (reversible), EC 5.4.2.2
   D-Glucose 6-phosphate → 2 H+, proton + Glucose 1-phosphate  (chloroplast)
   Genes: ATZin9_5G50290

Subsystem: MetaCyc:glucose and glucose-1-phosphate degradation